Starch and sucrose metabolism in an organism or community that the file does not name
Subsystem of Aliivibrio_sp_A10_bc56_testmultiplegenomes (TheMEMOLab/SalmonMicrobialGenomeAtlas_SMGA), a genome-scale metabolic model of an organism or community that the file does not name. It holds 12 reactions and 7 genes.

reaction | equation | compartment | EC | gene rule | PMID
maltose O-acetyltransferase | Acetyl-CoA + Maltose <=> Acetyl-maltose + CoA | cytosol | 2.3.1.79 | Aliivibrio_sp._A10_bc56__testmultiplegenomes.RAST.CDS.2484 | -
Maltose phosphorylase | Maltose + phosphate <=> beta D-Glucose 1-phosphate + D-glucose | cytosol | - | Aliivibrio_sp._A10_bc56__testmultiplegenomes.RAST.CDS.3053 or Aliivibrio_sp._A10_bc56__testmultiplegenomes.RAST.CDS.3002 | -
alpha,alpha-Trehalose:orthophosphate beta-D-glucosyltransferase | phosphate + Trehalose <=> beta D-Glucose 1-phosphate + D-glucose | cytosol | - | Aliivibrio_sp._A10_bc56__testmultiplegenomes.RAST.CDS.3053 and Aliivibrio_sp._A10_bc56__testmultiplegenomes.RAST.CDS.3053 | -
trehalose-6-phosphate hydrolase | H2O + alpha,alpha-Trehalose 6-phosphate => D-Glucose 6-phosphate + D-glucose | cytosol | 3.2.1.122, 3.2.1.93 | Aliivibrio_sp._A10_bc56__testmultiplegenomes.RAST.CDS.3273 | -
UDPglucose Pyrophosphohydrolase | H2O + UDPglucose => D-Glucose 1-phosphate + 2 H+ + UMP | cytosol | 3.6.1.45, 3.6.1.8, 3.6.1.9 | Aliivibrio_sp._A10_bc56__testmultiplegenomes.RAST.CDS.2588 or Aliivibrio_sp._A10_bc56__testmultiplegenomes.RAST.CDS.1858 | -
Maltodextrin phosphorylase (maltopentaose) | maltopentaose + phosphate <=> D-Glucose 1-phosphate + Maltotetraose | cytosol | 2.4.1.1 | Aliivibrio_sp._A10_bc56__testmultiplegenomes.RAST.CDS.3002 | -
Maltodextrin phosphorylase (maltohexaose) | Maltohexaose + phosphate <=> D-Glucose 1-phosphate + maltopentaose | cytosol | 2.4.1.1 | Aliivibrio_sp._A10_bc56__testmultiplegenomes.RAST.CDS.3002 | -
Amylomaltase (maltopentaose) | Maltose + maltopentaose => D-glucose + Maltohexaose | cytosol | 2.4.1.25 | Aliivibrio_sp._A10_bc56__testmultiplegenomes.RAST.CDS.3003 | -
Amylomaltase (maltohexaose) | Maltose + Maltohexaose => D-glucose + maltoheptaose | cytosol | 2.4.1.25 | Aliivibrio_sp._A10_bc56__testmultiplegenomes.RAST.CDS.3003 | -
Amylomaltase (maltotetraose) | Maltose + Maltotetraose => D-glucose + maltopentaose | cytosol | 2.4.1.25 | Aliivibrio_sp._A10_bc56__testmultiplegenomes.RAST.CDS.3003 | -
maltodextrin phosphorylase | Maltotetraose + phosphate => D-Glucose 1-phosphate + maltotriose | cytosol | - | Aliivibrio_sp._A10_bc56__testmultiplegenomes.RAST.CDS.3002 | -
Amylomaltase (maltotriose) | Maltose + maltotriose => D-glucose + Maltotetraose | cytosol | 2.4.1.25 | Aliivibrio_sp._A10_bc56__testmultiplegenomes.RAST.CDS.3003 | -

Genes: Aliivibrio_sp._A10_bc56__testmultiplegenomes.RAST.CDS.3003, Aliivibrio_sp._A10_bc56__testmultiplegenomes.RAST.CDS.2484, Aliivibrio_sp._A10_bc56__testmultiplegenomes.RAST.CDS.3002, Aliivibrio_sp._A10_bc56__testmultiplegenomes.RAST.CDS.3053, Aliivibrio_sp._A10_bc56__testmultiplegenomes.RAST.CDS.3273, Aliivibrio_sp._A10_bc56__testmultiplegenomes.RAST.CDS.2588, Aliivibrio_sp._A10_bc56__testmultiplegenomes.RAST.CDS.1858